One subsystem of AUG25_reduced_model_CF_WT_P6_Bio141 (LewisLabUCSD/iCHO3K), a genome-scale metabolic model of an organism or community that the file does not name: 9 reactions and 28 genes.

1. Core 2 acetylglucosaminyltransferase, Golgi apparatus, EC 2.4.1.102
   udp-n-acetyl-d-glucosamine + t antigen (core 1) -> H+ + udp c9h11n2o12p2 + core2 g  (Golgi apparatus)
   Genes: Gcnt1 or Gcnt3 or Gcnt4

2. Core 3 beta-GlcNAc-transferase, Golgi apparatus, EC 2.4.1.147
   udp-n-acetyl-d-glucosamine + tn antigen g -> H+ + udp c9h11n2o12p2 + core3 g  (Golgi apparatus)
   Genes: B3gnt6

3. Core 4 beta6-GalNAc-transferase, Golgi apparatus, EC 2.4.1.148
   udp-n-acetyl-d-glucosamine + core3 g -> H+ + udp c9h11n2o12p2 + core4 g  (Golgi apparatus)
   Genes: Gcnt3

4. Core 6 beta-GlcNAc-transferase A, Golgi apparatus
   udp-n-acetyl-d-glucosamine + tn antigen g -> H+ + udp c9h11n2o12p2 + core6 g  (Golgi apparatus)
   Genes: Gcnt1

5. N-acetylgalactosamine 4-beta-galactosyltransferase, Golgi apparatus
   udpgalactose + core6 g -> H+ + udp c9h11n2o12p2 + f1alpha  (Golgi apparatus)
   Genes: B4galt5

6. GalNAc transferase, Golgi apparatus
   udp-n-acetyl-d-galactosamine + protein-linked serine or threonine residue (o-glycosylation site) -> H+ + udp c9h11n2o12p2 + tn antigen g  (Golgi apparatus)
   Genes: Galnt6 or Galnt1 or Galnt2 or Galnt13 or Galnt8 or Galnt7 or Galnt15 or Galnt3 or Galnt9 or Galnt10 or Galnt5 or Galnt11 or Galnt12 or LOC100765247 or Galnt14 or Galnt18 or Galnt16 or Galnt17 or Galntl6

7. N-acetylgalactosamine 3-beta-galactosyltransferase, Golgi apparatus, EC 2.4.1.122
   udpgalactose + tn antigen g -> H+ + udp c9h11n2o12p2 + t antigen (core 1)  (Golgi apparatus)
   Genes: C1galt1

8. GlcNAc transferase, Golgi apparatus
   udp-n-acetyl-d-glucosamine + protein-linked serine or threonine residue (o-glycosylation site) -> H+ + udp c9h11n2o12p2 + bigg id not found in bigg  (Golgi apparatus)
   Genes: Eogt or Ogt

9. O-GlcNAcase
   h2o + bigg id not found in bigg -> protein-linked serine or threonine residue (o-glycosylation site) + n-acetyl-d-glucosamine  (Golgi apparatus)
   Genes: Oga

Subsystem: O-GLYCAN SYNTHESIS